metaCycRxns (SysBioChalmers/RAVEN): NAD salvage pathway I (PNC VI cycle)
Organism: an organism or community that the file does not name
6 reactions.

1. NAD+ phosphohydrolase, EC 3.6.1.22
   NAD + H2O => AMP + Nicotinamide ribonucleotide + 2 H+

2. Nicotinamide D-ribonucleotide phosphoribohydrolase, EC 3.2.2.14, 3.2.2.6
   Nicotinamide ribonucleotide + H2O => ribose-5-phosphate + Nicotinamide + H+

3. Nicotinamide amidohydrolase, EC 3.5.1.19
   Nicotinamide + H2O => NH3 + Niacin

4. Nicotinate D-ribonucleotide:pyrophosphate phosphoribosyltransferase, EC 6.3.4.21
   ATP + Niacin + PRPP + H2O => ADP + Nicotinate ribonucleotide + PPi + Phosphate

5. ATP:nicotinamide-nucleotide adenylyltransferase, EC 2.7.7.18
   ATP + Nicotinate ribonucleotide + H+ => Deamido-NAD + PPi

6. Deamido-NAD+:L-glutamine amido-ligase (AMP-forming), EC 6.3.5.1
   ATP + Deamido-NAD + L-Glutamine + H2O => AMP + L-Glutamate + NAD + PPi + H+